One subsystem of Generated by homology with MetaCyc database (JunGeng/Microbiota-D3), a genome-scale metabolic model of Streptococcus sp. C150: 3 reactions and 3 genes.

1. phosphoribosylaminemdashglycine ligase;phosphoribosylglycinamidine synthetase;phosphoribosylglycinamide ligase, EC 6.3.4.13
   5-phospho-beta-D-ribosylamine + ATP + glycine => N1-(5-phospho-beta-D-ribosyl)glycinamide + ADP + H+ + phosphate  (system)
   Genes: WP_008536311.1

2. phosphoribosylformylglycinamidine cyclo-ligase;phosphoribosylformylglycinamide cyclo-ligase;phosphoribosylaminoimidazole synthetase, EC 6.3.3.1
   2-(formamido)-N1-(5-phospho-beta-D-ribosyl)acetamidine + ATP => 5-amino-1-(5-phospho-beta-D-ribosyl)imidazole + ADP + H+ + phosphate  (system)
   Genes: WP_008536319.1

3. amidophosphoribosyltransferase;phosphoribosylpyrophosphate amidotransferase, EC 2.4.2.14
   5-phospho-beta-D-ribosylamine + L-glutamate + diphosphate <=> L-glutamine + 5-phospho-alpha-D-ribose 1-diphosphate + H2O  (system)
   Genes: WP_002888606.1

Genes: WP_008536311.1, WP_008536319.1, WP_002888606.1

Subsystem: superpathway of 5-aminoimidazole ribonucleotide biosynthesis